One subsystem of Path2Models BMID000000140834, a genome-scale metabolic model of Synechococcus sp. (strain ATCC 27264 / PCC 7002 / PR-6): 12 reactions and 10 genes.
The model assigns no subsystems; reactions are grouped by the KEGG pathway of their KEGG reaction, so a group may be only a fragment of its pathway. Arrows are two-way because the pipeline did not curate directions.

- ATP + L-aspartate(1-) <=> 4-phosphonato-L-aspartic acid(2-) + ADP in the intracellular. ATP:L-aspartate 4-phosphotransferase (EC 2.7.2.4), encoded by SYNPCC7002_A1267.
- H(+) + 4-phosphonato-L-aspartic acid(2-) + NADPH <=> L-aspartate 4-semialdehyde + NADP(+) + phosphate in the intracellular. L-Aspartate-4-semialdehyde:NADP+ oxidoreductase (phosphorylating) (EC 1.2.1.11), encoded by SYNPCC7002_A1275.
- H(+) + NADH(2-) + L-aspartate 4-semialdehyde <=> L-homoserine zwitterion + NAD(+) in the intracellular. L-Homoserine:NAD+ oxidoreductase (EC 1.1.1.3), encoded by SYNPCC7002_A2131.
- H(+) + L-aspartate 4-semialdehyde + NADPH <=> L-homoserine zwitterion + NADP(+) in the intracellular. L-homoserine:NADP+ oxidoreductase (EC 1.1.1.3), encoded by SYNPCC7002_A2131.
- H(+) + NADPH + (S)-2,3-dihydrodipicolinate <=> (S)-2,3,4,5-tetrahydrodipicolinate(2-) + NADP(+) in the intracellular. 2,3,4,5-Tetrahydrodipicolinate:NADP+ oxidoreductase (EC 1.3.1.26), encoded by SYNPCC7002_A0881.
- H(+) + H2O + (S)-2,3,4,5-tetrahydrodipicolinate(2-) + L-glutamate <=> 2-oxoglutarate + (2S,6S)-2,6-diaminopimelic acid dizwitterion in the intracellular. LL-2,6-diaminoheptanedioate:2-oxoglutarate aminotransferase (EC 2.6.1.83), encoded by SYNPCC7002_A1203.
- (2S,6S)-2,6-diaminopimelic acid dizwitterion <=> meso-2,6-diaminopimelic acid dizwitterion in the intracellular. LL-2,6-Diaminoheptanedioate 2-epimerase (EC 5.1.1.7), encoded by SYNPCC7002_A1642.
- H(+) + meso-2,6-diaminopimelic acid dizwitterion <=> CO(2) + L-lysinium(1+) in the intracellular. meso-2,6-diaminoheptanedioate carboxy-lyase (L-lysine-forming) (EC 4.1.1.20), encoded by SYNPCC7002_A0097.
- H(+) + UDP-N-acetylmuramoyl-L-alanyl-D-gamma-glutamyl-meso-2,6-diaminoheptanedioate(4-) + ADP + phosphate <=> ATP + meso-2,6-diaminopimelic acid dizwitterion + UDP-N-acetylmuramoyl-L-alanyl-D-glutamate(4-) in the intracellular. UDP-N-acetylmuramoyl-L-alanyl-D-glutamate:(L)-meso-2,6-diaminoheptanedioate gamma-ligase (ADP-forming) (EC 6.3.2.13), encoded by SYNPCC7002_A0121.
- H(+) + NADH(2-) + (S)-2,3-dihydrodipicolinate <=> (S)-2,3,4,5-tetrahydrodipicolinate(2-) + NAD(+) in the intracellular. 2,3,4,5-Tetrahydrodipicolinate:NAD+ oxidoreductase (EC 1.3.1.26), encoded by SYNPCC7002_A0881.
- pyruvate + L-aspartate 4-semialdehyde <=> H(+) + H2O + (4S)-4-hydroxy-2,3,4,5-tetrahydro-(2S)-dipicolinate in the intracellular. L-aspartate-4-semialdehyde hydro-lyase [adding pyruvate and cyclizing; (2S,4S)-4-hydroxy-2,3,4,5-tetrahydrodipicolinate-forming] (EC 4.3.3.-, 4.3.3.7), encoded by SYNPCC7002_A1274.
- H(+) + UDP-N-acetylmuramoyl-L-alanyl-D-glutamyl-6-carboxy-L-lysyl-D-alanyl-D-alanine + ADP + phosphate <=> UDP-N-acetylmuramoyl-L-alanyl-D-gamma-glutamyl-meso-2,6-diaminoheptanedioate(4-) + ATP + D-alanyl-D-alanine in the intracellular. UDP-N-acetylmuramoyl-L-alanyl-D-glutamyl-meso-2,6-diaminoheptanedioate:D-alanyl-D-alanine ligase(ADP-forming) (EC 6.3.2.10, 6.3.2.15), encoded by SYNPCC7002_A2693.

Genes: SYNPCC7002_A1267, SYNPCC7002_A1275, SYNPCC7002_A2131, SYNPCC7002_A1203, SYNPCC7002_A2693, SYNPCC7002_A1274, SYNPCC7002_A0881, SYNPCC7002_A1642, SYNPCC7002_A0097, SYNPCC7002_A0121

Subsystem: Lysine biosynthesis